One subsystem of iECS88_1305 (pascalaldo/bigg_models_data), a genome-scale metabolic model of an organism or community that the file does not name: 228 reactions and 180 genes (part 2 of 2).

109. coproporphyrinogen oxidase (O2 required), EC 1.3.3.3
   Coproporphyrinogen III + O2 + 2 H+ => 2 H2O + Protoporphyrinogen IX + 2 CO2  (cytosol)
   Genes: ECS88_2624

110. protoporphyrinogen oxidase (aerobic), EC 1.3.3.4
   1.5 O2 + Protoporphyrinogen IX => Protoporphyrin + 3 H2O  (cytosol)
   Genes: ECS88_4298

111. protoporphyrinogen oxidase (anaerobic), EC 1.3.3.4
   Protoporphyrinogen IX + 3 Fumarate => 3 Succinate + Protoporphyrin  (cytosol)
   Genes: ECS88_4298

112. Oxygen Independent coproporphyrinogen-III oxidase, EC 1.3.98.3, 1.3.99.22
   Coproporphyrinogen III + 2 S-Adenosyl-L-methionine => 2 CO2 + 2 L-Methionine + 2 5'-Deoxyadenosine + Protoporphyrinogen IX  (cytosol)
   Genes: ECS88_4316

113. O-Phospho-4-hydroxy-L-threonine:2-oxoglutarate aminotransferase, EC 2.6.1.52
   L-Glutamate + 2-Oxo-3-hydroxy-4-phosphobutanoate <=> 2-Oxoglutarate + O-Phospho-4-hydroxy-L-threonine  (cytosol)
   Genes: ECS88_0935

114. 2-succinyl-5-enolpyruvyl-6-hydroxy-3-cyclohexene-1-carboxylate synthase, EC 2.2.1.9
   Isochorismate + H+ + 2-Oxoglutarate => CO2 + 2-succinyl-5-enolpyruvyl-6-hydroxy-3-cyclohexene-1-carboxylate  (cytosol)
   Genes: ECS88_2415

115. 2-succinyl-6-hydroxy-2,4-cyclohexadiene 1-carboxylate synthase, EC 4.2.99.20
   2-succinyl-5-enolpyruvyl-6-hydroxy-3-cyclohexene-1-carboxylate => Pyruvate + 2-Succinyl-6-hydroxy-2,4-cyclohexadiene-1-carboxylate  (cytosol)
   Genes: ECS88_2414

116. O-succinylbenzoate-CoA synthase, EC 4.2.1.113
   2-Succinyl-6-hydroxy-2,4-cyclohexadiene-1-carboxylate => H2O + o-Succinylbenzoate  (cytosol)
   Genes: ECS88_2412

117. o-succinylbenzoate-CoA ligase, EC 6.2.1.26
   o-Succinylbenzoate + CoA + ATP => O-Succinylbenzoyl-CoA + Diphosphate + AMP  (cytosol)
   Genes: ECS88_2411

118. 1,4-dihydroxy-2-napthoyl-CoA synthase
   O-Succinylbenzoyl-CoA + H+ => 1,4-dihydroxy-2-napthoyl-CoA + H2O  (cytosol)
   Genes: ECS88_2413

119. 1,4-dihydroxy-2-napthoyl-CoA thioesterase
   1,4-dihydroxy-2-napthoyl-CoA + H2O => 1,4-Dihydroxy-2-naphthoate + H+ + CoA  (cytosol)
   Genes: ECS88_0759

120. naphthoate synthase, EC 4.1.3.36
   O-Succinylbenzoyl-CoA => 1,4-Dihydroxy-2-naphthoate + CoA  (cytosol)
   Genes: ECS88_2413

121. 4-Hydroxy-L-threonine synthase, EC 4.2.3, 4.2.3.1
   H2O + O-Phospho-4-hydroxy-L-threonine => Phosphate + 4-Hydroxy-L-threonine  (cytosol)
   Genes: ECS88_0004

122. 4-Hydroxy-L-threonine kinase, EC 2.7.1
   4-Hydroxy-L-threonine + ATP => ADP + H+ + O-Phospho-4-hydroxy-L-threonine  (cytosol)
   Genes: ECS88_0003

123. 4-amino-2-methyl-5-phosphomethylpyrimidine synthetase
   NAD+ + 5-amino-1-(5-phospho-D-ribosyl)imidazole + H2O => 2 Formate + 3 H+ + NADH + 4-Amino-2-methyl-5-phosphomethylpyrimidine  (cytosol)
   Genes: ECS88_4455

124. phosphomethylpyrimidine kinase, EC 2.7.4.7
   ATP + 4-Amino-2-methyl-5-phosphomethylpyrimidine => 2-Methyl-4-amino-5-hydroxymethylpyrimidine diphosphate + ADP  (cytosol)
   Genes: ECS88_2245

125. 2-Methyl-4-amino-5-hydroxymethylpyrimidine diphosphatase
   2-Methyl-4-amino-5-hydroxymethylpyrimidine diphosphate + H2O => Phosphate + H+ + 4-Amino-2-methyl-5-phosphomethylpyrimidine  (cytosol)
   Genes: ECS88_0443 or ECS88_1149

126. aspartate 1-decarboxylase, EC 4.1.1.11, 4.1.1.15
   L-Aspartate + H+ => CO2 + beta-Alanine  (cytosol)
   Genes: ECS88_0141

127. pantothenate synthase, EC 6.3.2.1
   beta-Alanine + (R)-Pantoate + ATP => AMP + Diphosphate + (R)-Pantothenate + H+  (cytosol)
   Genes: ECS88_0143

128. pantothenate kinase, EC 2.7.1.33
   ATP + (R)-Pantothenate => ADP + D-4'-Phosphopantothenate + H+  (cytosol)
   Genes: ECS88_4438

129. phosphopantothenate-cysteine ligase, EC 6.3.2.5
   L-Cysteine + D-4'-Phosphopantothenate + CTP => CMP + Diphosphate + H+ + N-((R)-4-Phosphopantothenoyl)-L-cysteine  (cytosol)
   Genes: ECS88_4053

130. phosphopantothenoylcysteine decarboxylase, EC 4.1.1.36
   H+ + N-((R)-4-Phosphopantothenoyl)-L-cysteine => CO2 + Pantetheine 4'-phosphate  (cytosol)
   Genes: ECS88_4053

131. pantetheine-phosphate adenylyltransferase, EC 2.7.7.3
   ATP + H+ + Pantetheine 4'-phosphate => Diphosphate + Dephospho-CoA  (cytosol)
   Genes: ECS88_4048

132. dephospho-CoA kinase, EC 2.7.1.24
   ATP + Dephospho-CoA => ADP + H+ + CoA  (cytosol)
   Genes: ECS88_0106

133. triphosphoribosyl-dephospho-CoA synthase, EC 2.4.2.52
   Dephospho-CoA + ATP => 2'-(5''-triphosphoribosyl)-3'-dephospho-CoA + Adenine  (cytosol)
   Genes: ECS88_0654

134. L-aspartate oxidase
   L-Aspartate + Ubiquinone-8 => Iminoaspartate + H+ + Ubiquinol-8  (cytosol)
   Genes: ECS88_2748

135. quinolinate synthase, EC 2.5.1.72
   Dihydroxyacetone phosphate + Iminoaspartate => Phosphate + Quinolinate + 2 H2O  (cytosol)
   Genes: ECS88_0766

136. nicotinate-nucleotide diphosphorylase (carboxylating), EC 2.4.2.19
   5-Phospho-alpha-D-ribose 1-diphosphate + Quinolinate + 2 H+ => Diphosphate + CO2 + Nicotinate D-ribonucleotide  (cytosol)
   Genes: ECS88_0111

137. Nicotinate-nucleotide dimethylbenzimidazole phosphoribosyltransferase, EC 2.4.2.21
   5,6-Dimethylbenzimidazole + Nicotinate D-ribonucleotide => N1-(5-Phospho-alpha-D-ribosyl)-5,6-dimethylbenzimidazole + Nicotinate + H+  (cytosol)
   Genes: ECS88_2056

138. alpha-ribazole 5-phosphate phosphatase, EC 3.1.3.73
   N1-(5-Phospho-alpha-D-ribosyl)-5,6-dimethylbenzimidazole + H2O => Phosphate + N1-(alpha-D-ribosyl)-5,6-dimethylbenzimidazole  (cytosol)
   Genes: ECS88_0680

139. Adenosylcobalamin 5'-phosphate synthase, EC 2.7.8.26
   N1-(alpha-D-ribosyl)-5,6-dimethylbenzimidazole + Adenosine-GDP-cobinamide => Adenosylcobalamin + GMP + H+  (cytosol)
   Genes: ECS88_2057

140. cob(I)alamin adenosyltransferase, EC 2.5.1.17
   ATP + Cob(I)alamin + H+ <=> Adenosylcobalamin + Inorganic triphosphate  (cytosol)
   Genes: ECS88_1404

141. Cobinamide adenyltransferase, EC 2.5.1.17
   ATP + H+ + Cobinamide <=> Inorganic triphosphate + Adenosyl cobinamide  (cytosol)
   Genes: ECS88_1404

142. Adenosyl cobinamide kinase, EC 2.7.1.156
   ATP + Adenosyl cobinamide => ADP + Adenosyl cobinamide phosphate + H+  (cytosol)
   Genes: ECS88_2058

143. Adenosyl cobinamide phosphate guanyltransferase, EC 2.7.7.62
   Adenosyl cobinamide phosphate + H+ + GTP => Diphosphate + Adenosine-GDP-cobinamide  (cytosol)
   Genes: ECS88_2058

144. Adenosylcobalamin phosphate synthase
   N1-(5-Phospho-alpha-D-ribosyl)-5,6-dimethylbenzimidazole + Adenosine-GDP-cobinamide => Adenosylcobalamin-phosphate + H+ + GMP  (cytosol)
   Genes: ECS88_2057

145. Adenosylcobalamin phosphate phosphatase
   Adenosylcobalamin-phosphate [cytosol] + H2O [periplasm] => Adenosylcobalamin [cytosol] + Phosphate [periplasm]
   Genes: ECS88_0680

146. nicotinic acid mononucleotide pyrophosphorylase, EC 6.3.4.21
   5-Phospho-alpha-D-ribose 1-diphosphate + ATP + Nicotinate + H2O => Phosphate + Diphosphate + ADP + Nicotinate D-ribonucleotide  (cytosol)
   Genes: ECS88_0959

147. L-aspartate oxidase
   L-Aspartate + Menaquinone 8 => Iminoaspartate + Menaquinol 8 + H+  (cytosol)
   Genes: ECS88_2748

148. L-aspartate oxidase, EC 1.5.99
   L-Aspartate + Fumarate => Iminoaspartate + Succinate + H+  (cytosol)
   Genes: ECS88_2748

149. L-aspartate oxidase, EC 1.4.3.16
   L-Aspartate + O2 => Iminoaspartate + Hydrogen peroxide + H+  (cytosol)
   Genes: ECS88_2748

150. Chorismate pyruvate lyase, EC 4.1.3.40
   chorismate => Pyruvate + 4-Hydroxybenzoate  (cytosol)
   Genes: ECS88_4512

151. cyclic pyranopterin monophosphate synthase, EC 4.1.99.18
   H2O + GTP => Diphosphate + cyclic pyranopterin monophosphate  (cytosol)
   Genes: ECS88_0798 and ECS88_0800

152. 3,4-Dihydroxy-2-butanone-4-phosphate synthase, EC 4.1.99.12
   D-Ribulose 5-phosphate => Formate + H+ + 3,4-dihydroxy-2-butanone 4-phosphate  (cytosol)
   Genes: ECS88_3444

153. riboflavin synthase, EC 2.5.1.78, 2.5.1.9
   4-(1-D-Ribitylamino)-5-aminouracil + 3,4-dihydroxy-2-butanone 4-phosphate => Phosphate + 6,7-Dimethyl-8-(1-D-ribityl)lumazine + 2 H2O  (cytosol)
   Genes: ECS88_1711

154. riboflavin synthase, EC 2.5.1.9
   2 6,7-Dimethyl-8-(1-D-ribityl)lumazine => 4-(1-D-Ribitylamino)-5-aminouracil + Riboflavin  (cytosol)
   Genes: ECS88_0410

155. flavin reductase, EC 1.5.1.30, 1.5.1.41
   Riboflavin + NADPH + H+ => NADP+ + Reduced riboflavin  (cytosol)
   Genes: ECS88_4292 or (ECS88_3027 and ECS88_3028)

156. flavin reductase (NAD), EC 1.5.1.36, 1.5.1.41
   Riboflavin + H+ + NADH => NAD+ + Reduced riboflavin  (cytosol)
   Genes: ECS88_4292

157. riboflavin kinase, EC 2.7.1.26
   Riboflavin + ATP => FMN + H+ + ADP  (cytosol)
   Genes: ECS88_0024

158. FMN adenylyltransferase, EC 2.7.7.2
   ATP + FMN + H+ => FAD + Diphosphate  (cytosol)
   Genes: ECS88_0024

159. FMN reductase, EC 1.5.1.-, 1.5.1.36, 1.5.1.39
   FMN + H+ + NADH => Reduced FMN + NAD+  (cytosol)
   Genes: ECS88_0965 or ECS88_4292

160. FMN reductase, EC 1.5.1.-, 1.5.1.38, 1.5.1.39
   FMN + NADPH + H+ => Reduced FMN + NADP+  (cytosol)
   Genes: ECS88_4292 or ECS88_0965 or (ECS88_3027 and ECS88_3028)

161. 2,3-dihydroxybenzoylserine hydrolase
   H2O + 2,3-dihydroxybenzoylserine => 2,3-Dihydroxybenzoate + L-Serine  (cytosol)

162. 2,3-dihydro-2,3-dihydroxybenzoate dehydrogenase, EC 1.3.1.28
   NAD+ + 2,3-Dihydro-2,3-dihydroxybenzoate <=> 2,3-Dihydroxybenzoate + H+ + NADH  (cytosol)
   Genes: ECS88_0635

163. 2,3-dihydroxybenzoate adenylate synthase, EC 2.7.7.58
   ATP + 2,3-Dihydroxybenzoate + H+ => Diphosphate + (2,3-Dihydroxybenzoyl)adenylate  (cytosol)
   Genes: ECS88_0633

164. enterochelin synthase
   3 L-seryl-AMP + 3 (2,3-Dihydroxybenzoyl)adenylate => 9 H+ + 6 AMP + Enterochelin  (cytosol)
   Genes: ECS88_0621

165. (L-seryl)adenylate synthase
   ATP + H+ + L-Serine <=> Diphosphate + L-seryl-AMP  (cytosol)
   Genes: ECS88_0625

166. 1-Deoxy-D-xylulose kinase, EC 2.7.1
   ATP + 1-deoxy-D-xylulose => 1-deoxy-D-xylulose 5-phosphate + ADP + H+  (cytosol)
   Genes: ECS88_3982

167. Erythrose 4-phosphate dehydrogenase, EC 1.2.1.72
   NAD+ + H2O + D-Erythrose 4-phosphate <=> 4-Phospho-D-erythronate + 2 H+ + NADH  (cytosol)
   Genes: ECS88_3203 or ECS88_1832

168. Erythronate 4-phosphate (4per) dehydrogenase, EC 1.1.1.290
   NAD+ + 4-Phospho-D-erythronate <=> 2-Oxo-3-hydroxy-4-phosphobutanoate + H+ + NADH  (cytosol)
   Genes: ECS88_2468

169. FAD reductase, EC 1.5.1.36, 1.5.1.37, 1.5.1.45
   FAD + H+ + NADH => NAD+ + FADH2  (cytosol)
   Genes: ECS88_4292

170. FAD reductase, EC 1.5.1.30, 1.5.1.45
   FAD + NADPH + H+ => FADH2 + NADP+  (cytosol)
   Genes: ECS88_3027 and ECS88_3028

171. GDP diphosphokinase, EC 2.7.6.5
   GDP + ATP => AMP + Guanosine 3',5'-bis(diphosphate) + H+  (cytosol)
   Genes: ECS88_3052 or ECS88_4065

172. guanosine-3',5'-bis(diphosphate) 3'-diphosphatase, EC 3.1.7.2
   Guanosine 3',5'-bis(diphosphate) + H2O => GDP + Diphosphate  (cytosol)
   Genes: ECS88_4065

173. glutathione hydralase (periplasmic), EC 3.4.19, 3.4.19.13
   H2O + Reduced glutathione => L-Glutamate + Cys-Gly  (periplasm)
   Genes: ECS88_3844

174. GTP cyclohydrolase I, EC 3.5.4.16
   H2O + GTP => 2-Amino-4-hydroxy-6-(erythro-1,2,3-trihydroxypropyl)dihydropteridine triphosphate + Formate + H+  (cytosol)
   Genes: ECS88_2300

175. 6-carboxy-5,6,7,8-tetrahydropterin synthase, EC 4.1.2.50
   2-Amino-4-hydroxy-6-(erythro-1,2,3-trihydroxypropyl)dihydropteridine triphosphate + H2O => Acetaldehyde + Inorganic triphosphate + 6-carboxy-5,6,7,8-tetrahydropterin + H+  (cytosol)
   Genes: ECS88_3029

176. 7-deaza-7-carboxyguanine synthase, EC 4.3.99.3
   6-carboxy-5,6,7,8-tetrahydropterin + H+ => 7-deaza-7-carboxyguanine + Ammonium  (cytosol)

177. 7-cyano-7-carbaguanine synthase, EC 6.3.4.20
   ATP + 7-deaza-7-carboxyguanine + Ammonium => Phosphate + 7-cyano-7-carbaguanine + ADP + H2O + H+  (cytosol)
   Genes: ECS88_0441

178. 7-cyano-7-deazaguanine reductase, EC 1.7.1.13
   7-cyano-7-carbaguanine + 2 NADPH + 3 H+ => 2 NADP+ + 7-aminomethyl-7-deazaguanine  (cytosol)
   Genes: ECS88_3063

179. dihydroneopterin triphosphate 2'-epimerase, EC 5.1.99.
   2-Amino-4-hydroxy-6-(erythro-1,2,3-trihydroxypropyl)dihydropteridine triphosphate <=> dihydromonapterin-triphosphate  (cytosol)
   Genes: ECS88_2450

180. Dihydroneopterin triphosphate pyrophosphatase, EC 3.6.1.67
   2-Amino-4-hydroxy-6-(erythro-1,2,3-trihydroxypropyl)dihydropteridine triphosphate + H2O => Diphosphate + Dihydroneopterin monophosphate + H+  (cytosol)
   Genes: ECS88_0103 or ECS88_1923

181. Dihydroneopterin monophosphate dephosphorylase, EC 3.6.1, 3.6.1.-
   Dihydroneopterin monophosphate + H2O => Phosphate + Dihydroneopterin  (cytosol)

182. dihydroneopterin aldolase reversible, EC 4.1.2.25
   Dihydroneopterin <=> 6-hydroxymethyl dihydropterin + Glycolaldehyde  (cytosol)
   Genes: ECS88_3456

183. 6-hydroxymethyl-dihydropterin pyrophosphokinase, EC 2.7.6.3
   ATP + 6-hydroxymethyl dihydropterin => AMP + 6-hydroxymethyl-dihydropterin pyrophosphate + H+  (cytosol)
   Genes: ECS88_0152

184. Dihydroneopterin epimerase
   Dihydroneopterin <=> Dihydromonapterin  (cytosol)
   Genes: ECS88_3456

185. Dihydromonapterin reductase
   Dihydromonapterin + NADPH + H+ => NADP+ + Tetrahydromonapterin  (cytosol)
   Genes: ECS88_1651

186. GTP cyclohydrolase II (25drapp), EC 3.5.4.25
   3 H2O + GTP => Diphosphate + Formate + 2 H+ + 2,5-Diamino-6-(ribosylamino)-4-(3H)-pyrimidinone 5'-phosphate  (cytosol)
   Genes: ECS88_1417

187. diaminohydroxyphosphoribosylaminopryrimidine deaminase (25drapp), EC 3.5.4.26
   H2O + H+ + 2,5-Diamino-6-(ribosylamino)-4-(3H)-pyrimidinone 5'-phosphate => 5-Amino-6-(5'-phosphoribosylamino)uracil + Ammonium  (cytosol)
   Genes: ECS88_0409

188. 5-amino-6-(5-phosphoribosylamino)uracil reductase, EC 1.1.1.193
   5-Amino-6-(5'-phosphoribosylamino)uracil + NADPH + H+ => 5-Amino-6-(5'-phosphoribitylamino)uracil + NADP+  (cytosol)
   Genes: ECS88_0409

189. pyrimidine phosphatase, EC 3.1.3.-, 3.1.3.104
   H2O + 5-Amino-6-(5'-phosphoribitylamino)uracil => Phosphate + 4-(1-D-Ribitylamino)-5-aminouracil  (cytosol)

190. GTP diphosphokinase, EC 2.7.6.5
   ATP + GTP => AMP + H+ + Guanosine 3'-diphosphate 5'-triphosphate  (cytosol)
   Genes: ECS88_3052

191. guanosine 3'-diphosphate 5'-triphosphate 3'-diphosphatase, EC 3.1.7.2
   H2O + Guanosine 3'-diphosphate 5'-triphosphate => Diphosphate + GTP  (cytosol)
   Genes: ECS88_4065

192. guanosine-5'-triphosphate,3'-diphosphate diphosphatase, EC 3.6.1.11, 3.6.1.40
   H2O + Guanosine 3'-diphosphate 5'-triphosphate => Phosphate + Guanosine 3',5'-bis(diphosphate) + H+  (cytosol)
   Genes: ECS88_4200

193. hydroxyethylthiazole kinase, EC 2.7.1.50
   ATP + 4-Methyl-5-(2-hydroxyethyl)-thiazole => 4-Methyl-5-(2-phosphoethyl)-thiazole + ADP + H+  (cytosol)
   Genes: ECS88_2246

194. hydroxymethylpyrimidine kinase (ATP), EC 2.7.1.49
   ATP + 4-Amino-5-hydroxymethyl-2-methylpyrimidine => 4-Amino-2-methyl-5-phosphomethylpyrimidine + ADP + H+  (cytosol)
   Genes: ECS88_2245 or ECS88_2608

195. isochorismate synthase, EC 5.4.4.2
   chorismate <=> Isochorismate  (cytosol)
   Genes: ECS88_2416

196. isochorismatase, EC 3.3.2.1
   Isochorismate + H2O => 2,3-Dihydro-2,3-dihydroxybenzoate + Pyruvate  (cytosol)
   Genes: ECS88_0634

197. Isochorismate Synthase
   chorismate => Isochorismate  (cytosol)
   Genes: ECS88_0632

198. Lipoate-ATP adenylate transferase, EC 2.7.7.63, 6.3.1.20
   ATP + Lipoate => Diphosphate + lipoyl-AMP  (cytosol)
   Genes: ECS88_5067

199. Lipoyl-adenylate protein ligase
   lipoyl-AMP => lipoate (protein bound) + AMP  (cytosol)
   Genes: ECS88_5067

200. Lipoyl(octanoyl) transferase
   Octanoyl-ACP (n-C8:0ACP) + H+ => octanoate (protein bound) + acyl carrier protein  (cytosol)
   Genes: ECS88_0671

201. Malonyl-CoA methyltransferase
   S-Adenosyl-L-methionine + Malonyl-CoA => S-Adenosyl-L-homocysteine + malonyl-CoA methyl ester  (cytosol)
   Genes: ECS88_0794

202. 3-Oxo-glutaryl-[ACP] methyl ester synthase
   H+ + malonyl-CoA methyl ester + Malonyl-[acyl-carrier protein] => 3-Oxo-glutaryl-[acyl-carrier protein] methyl ester + CO2 + CoA  (cytosol)
   Genes: ECS88_1105

203. 3-Oxo-glutaryl-[ACP] methyl ester reductase
   3-Oxo-glutaryl-[acyl-carrier protein] methyl ester + NADPH + H+ => 3-Hydroxyglutaryl-[acyl-carrier protein] methyl ester + NADP+  (cytosol)
   Genes: ECS88_1107

204. 3-Oxo-glutaryl-[ACP] methyl ester dehydratase, EC 4.2.1.59
   3-Hydroxyglutaryl-[acyl-carrier protein] methyl ester => H2O + Enoylglutaryl-[acyl-carrier protein] methyl ester  (cytosol)
   Genes: ECS88_0191

205. Enoylglutaryl-[ACP] methyl ester reductase, EC 1.3.1.10
   NADPH + H+ + Enoylglutaryl-[acyl-carrier protein] methyl ester => Glutaryl-[acyl-carrier protein] methyl ester + NADP+  (cytosol)
   Genes: ECS88_1430

206. 3-Oxo-pimeloyl-[ACP] methyl ester synthase
   Glutaryl-[acyl-carrier protein] methyl ester + H+ + Malonyl-[acyl-carrier protein] => 3-Oxo-pimeloyl-[acyl-carrier protein] methyl ester + CO2 + acyl carrier protein  (cytosol)
   Genes: ECS88_2471

207. 3-Oxo-pimeloyl-[ACP] methyl ester reductase
   3-Oxo-pimeloyl-[acyl-carrier protein] methyl ester + NADPH + H+ => 3-Hydroxypimeloyl-[acyl-carrier protein] methyl ester + NADP+  (cytosol)
   Genes: ECS88_1107

208. 3-Oxo-pimeloyl-[ACP] methyl ester dehydratase, EC 4.2.1.59
   3-Hydroxypimeloyl-[acyl-carrier protein] methyl ester => H2O + Enoylpimeloyl-[acyl-carrier protein] methyl ester  (cytosol)
   Genes: ECS88_0191

209. Enoylpimeloyl-[ACP] methyl ester reductase, EC 1.3.1.10
   NADPH + H+ + Enoylpimeloyl-[acyl-carrier protein] methyl ester => Pimeloyl-[acyl-carrier protein] methyl ester + NADP+  (cytosol)
   Genes: ECS88_1430

210. Pimeloyl-[ACP] methyl ester esterase, EC 3.1.1.85
   Pimeloyl-[acyl-carrier protein] methyl ester + H2O => Methanol + Pimeloyl-[acyl-carrier protein]  (cytosol)
   Genes: ECS88_3799

211. 3-methyl-2-oxobutanoate hydroxymethyltransferase, EC 2.1.2.11
   3-Methyl-2-oxobutanoate + H2O + 5,10-Methylenetetrahydrofolate => 2-Dehydropantoate + 5,6,7,8-Tetrahydrofolate  (cytosol)
   Genes: ECS88_0144

212. 2-dehydropantoate 2-reductase, EC 1.1.1.169
   NADPH + H+ + 2-Dehydropantoate => (R)-Pantoate + NADP+  (cytosol)
   Genes: ECS88_0421 or ECS88_4197

213. NAD diphosphatase, EC 3.6.1.22, 3.6.1.9
   NAD+ + H2O => AMP + NMN + 2 H+  (cytosol)
   Genes: ECS88_4457 or ECS88_2601

214. nicotinamide-nucleotide adenylyltransferase, EC 2.7.7.1, 2.7.7.18
   ATP + NMN + H+ => NAD+ + Diphosphate  (cytosol)
   Genes: ECS88_5071 or ECS88_0681

215. nicotinamide-nucleotide amidase, EC 3.5.1.42
   NMN + H2O => Ammonium + Nicotinate D-ribonucleotide  (cytosol)

216. NMN nucleosidase, EC 3.2.2.14
   NMN + H2O => Nicotinamide + H+ + alpha-D-Ribose 5-phosphate  (cytosol)

217. nicotinamidase, EC 3.5.1.19
   Nicotinamide + H2O => Nicotinate + Ammonium  (cytosol)
   Genes: ECS88_1820

218. NAD kinase, EC 2.7.1.23
   NAD+ + ATP => NADP+ + H+ + ADP  (cytosol)
   Genes: ECS88_2801

219. NAD nucleosidase, EC 3.2.2.5, 3.2.2.6, 3.5.1.-
   NAD+ + H2O => Nicotinamide + ADPribose + H+  (cytosol)

220. NADP phosphatase, EC 3.1.3.-, 3.1.3.1, 3.1.3.2
   H2O + NADP+ => Phosphate + NAD+  (cytosol)

221. NAD synthase (nh3), EC 6.3.1.5, 6.3.5.1
   ATP + Deamino-NAD+ + Ammonium => NAD+ + Diphosphate + AMP + H+  (cytosol)
   Genes: ECS88_1792

222. Octanoate non-lipoylated apo domain ligase
   ATP + H+ + octanoate (n-C8:0) => Diphosphate + AMP + octanoate (protein bound)  (cytosol)
   Genes: ECS88_5067

223. thiamine kinase, EC 2.7.1.89
   ATP + Thiamin => ADP + Thiamin monophosphate + H+  (cytosol)
   Genes: ECS88_1120

224. tyrosine lyase, EC 4.1.99.19
   NADPH + L-Tyrosine + S-Adenosyl-L-methionine => 5'-Deoxyadenosine + L-Methionine + p-Cresol + dehydroglycine + NADP+ + H+  (cytosol)
   Genes: ECS88_4451

225. Biotin sulfoxide reductase
   H+ + NADH + d-biotin d-sulfoxide => NAD+ + Biotin + H2O  (cytosol)
   Genes: ECS88_3970

226. nmn hydrolysis, EC 3.1.3.-, 3.1.3.5
   NMN + H2O => Phosphate + N-Ribosylnicotinamide  (extracellular space)
   Genes: ECS88_3029

227. ribosylnicotinamide kinase, EC 2.7.1.22
   ATP + N-Ribosylnicotinamide => NMN + ADP + H+  (cytosol)
   Genes: ECS88_5071

228. Biotin sulfoxide reductase, EC 1.-.-.-
   NADPH + H+ + d-biotin d-sulfoxide => Biotin + H2O + NADP+  (cytosol)
   Genes: ECS88_3970

Subsystem: Cofactor and Prosthetic Group Biosynthesis